Nitrogen metabolism in an organism or community that the file does not name
Subsystem of 1496.2554.PATRIC.KEGGprot.bhi (csbl/cdifficile_diet_interactions), a genome-scale metabolic model of an organism or community that the file does not name. It holds 7 reactions and 17 genes.
The model file names no subsystems; reactions are grouped by the subsystem or pathway that their identifiers have in BiGG, VMH, KEGG or MetaCyc, so a group may be only a fragment of its pathway.
Gene identifiers with a prefix, such as cdf:CD630_21680, appear to be sequence matches in KEGG and can belong to other species.

- Hydroxylamine + NADH + 2 H+ => H2O + NAD + NH3 in the cytosol. Hydroxylamine Reductase (Nadh) (EC 1.7.1.10, 1.7.99.1), encoded by cdf:CD630_21680.
- R-CN + 2 H2O <=> NH3 + Carboxylic acid in the cytosol. Nitrile aminohydrolase (EC 3.5.5.1, 3.5.5.2, 3.5.5.5), encoded by cdf:CD630_28420 or lrs:PX52LOC_04805.
- Carbamate + ATP <=> ADP + Carbamoylphosphate in the cytosol. ATP:carbamate phosphotransferase (EC 2.7.2.2), encoded by cdf:CD630_35910 or cdf:CD630_35890 or haxi:HAALTHF_04080n or cdf:CD630_35880 or cdf:CD630_35900 or ctc:CTC_01706.
- Ethylnitronate + O2 + H+ + FMNH2 <=> H2O + FMN + Acetaldehyde + Nitrite in the cytosol. ethylnitronate:oxygen 2-oxidoreductase (nitrite-forming) (EC 1.13.12.16), encoded by amij:EQM06_11510 or pdc:CDIF630_02349.
- Nitrite + 3 NADH + 4 H+ => NH4OH + H2O + 3 NAD in the cytosol. ammonium-hydroxide:NADP+ oxidoreductase (EC 1.7.1.4), encoded by fva:FV113G1_06790 or ctc:CTC_02521 or cad:Curi_c17840 or cbj:H04402_01403.
- 7 H+ + Nitrite + 6 Reducedferredoxin <=> 2 H2O + NH3 + 6 Oxidizedferredoxin in the cytosol. Ferredoxin--Nitrite Reductase (EC 1.7.7.1), encoded by cdf:CD630_24310.
- N2 + 16 H2O + 16 ATP + 8 Reducedferredoxin <=> H2 + 16 ADP + 16 Phosphate + 2 NH3 + 6 H+ + 8 Oxidizedferredoxin in the cytosol. reduced ferredoxin:dinitrogen oxidoreductase (ATP-hydrolysing) (EC 1.18.6.1), encoded by mzi:HWN40_01995.